Actinomycetota (hariszaf/metabolic_toy_model): Porphyrin and chlorophyll metabolism
Organism: an organism or community that the file does not name
22 reactions and 16 genes.
The model file names no subsystems; reactions are grouped by the subsystem or pathway that their identifiers have in BiGG, VMH, KEGG or MetaCyc, so a group may be only a fragment of its pathway.

- 4 H+ + UroporphyrinogenI -> 4 CO2 + CoproporphyrinogenI in the cytosol. Uroporphyrinogen I carboxy-lyase (EC 4.1.1.37), encoded by ENSB:fYCYCLVf4nF9jNj.
- ATP + H+ + Cob(I)yrinate diamide -> Triphosphate + Adenosyl cobyrinate diamide in the cytosol. ATP:cob(I)yrinic acid-a,c-diamide Cobeta-adenosyltransferase (EC 2.5.1.17), encoded by ENSB:pkt3kxxS4D_r4jf.
- H2O + Heme + Farnesyldiphosphate -> PPi + H+ + hemeO in the cytosol. protoheme IX farnesyltransferase (EC 2.5.1.-), encoded by ENSB:eTcL96E2fQPMqLQ.
- 2 5-Aminolevulinate -> 2 H2O + H+ + Porphobilinogen in the cytosol. 5-aminolevulinate hydro-lyase (adding 5-aminolevulinate and cyclizing; porphobilinogen-forming) (EC 4.2.1.24), encoded by ENSB:vX5Idl1bHlNQN8p.
- H2O + 4 Porphobilinogen -> 4 NH3 + Hydroxymethylbilane in the cytosol. porphobilinogen:(4-[2-carboxyethyl]-3-[carboxymethyl]pyrrol-2-yl)methyltransferase (hydrolysing) (EC 2.5.1.61, 4.3.1.8), encoded by ENSB:gLM3UMWAAMQ6gr5.
- Hydroxymethylbilane <-> H2O + UroporphyrinogenIII in the cytosol. Hydroxymethylbilane hydro-lyase(cyclizing) (EC 4.2.1.75), encoded by ENSB:CPEH3kdCqU4Lhp4.
- 4 H+ + UroporphyrinogenIII -> 4 CO2 + CoproporphyrinogenIII in the cytosol. Uroporphyrinogen-III carboxy-lyase (EC 4.1.1.37), encoded by ENSB:fYCYCLVf4nF9jNj.
- 5-Aminolevulinate <-> L-Glutamate1-semialdehyde in the cytosol. (S)-4-Amino-5-oxopentanoate 4,5-aminomutase (EC 5.4.3.8), encoded by ENSB:YCc9LhPys7Qiju7.
- NADPH + H+ + L-Glutamyl-tRNA-Glu <-> NADP + L-Glutamate1-semialdehyde + tRNA-Glu in the cytosol. L-glutamate-semialdehyde: NADP+ oxidoreductase(L-glutamyl-tRNA(Glu)-forming) (EC 1.2.1.70), encoded by ENSB:9YRn0IF5Tul2mNn.
- ATP + L-Glutamate + tRNA-Glu -> PPi + AMP + H+ + L-Glutamyl-tRNA-Glu in the cytosol. L-Glutamate:tRNA(Glu) ligase (AMP-forming) (EC 6.1.1.17, 6.1.1.24), encoded by ENSB:meKfEtqQYif5zeD or ENSB:meKfEtqQYif5zeD.
- 2 S-Adenosyl-L-methionine + Precorrin 6B -> CO2 + 2 S-Adenosyl-homocysteine + 2 H+ + Precorrin 8 in the cytosol. S-Adenosyl-L-methionine:1-precorrin-6Y C5,15-methyltransferase (C-12-decarboxylating) (EC 2.1.1.132), encoded by ENSB:7fFcxzyMNIJlHQQ.
- ATP + H+ + Cobinamide -> Triphosphate + Adenosyl cobinamide in the cytosol. ATP:cobinamide Cobeta-adenosyltransferase (EC 2.5.1.17), encoded by ENSB:pkt3kxxS4D_r4jf.
- ATP + Adenosyl cobinamide -> ADP + H+ + Adenosyl cobinamide phosphate in the cytosol. Adenosyl cobinamide kinase (EC 2.7.1.156), encoded by ENSB:Tq8gWXHNKwzqHR-.
- GTP + Adenosyl cobinamide phosphate -> PPi + H+ + Adenosylcobinamide-GDP in the cytosol. Adenosyl cobinamide phosphate guanyltransferase (EC 2.7.7.62), encoded by ENSB:Tq8gWXHNKwzqHR-.
- alpha-Ribazole + Adenosylcobinamide-GDP <-> H+ + GMP + Calomide in the cytosol. Adenosylcobalamin 5'-phosphate synthase (EC 2.7.8.26), encoded by ENSB:eOypo79FnrlxlSG.
- GTP + Adenosyl cobinamide -> GDP + H+ + Adenosyl cobinamide phosphate in the cytosol. rxn04413 (EC 2.7.1.156), encoded by ENSB:Tq8gWXHNKwzqHR-.
- 3 O2 + 2 ProtoporphyrinogenIX -> 6 H2O + 2 Protoporphyrin in the cytosol. Protoporphyrinogen-IX:oxygen oxidoreductase (EC 1.3.3.4), encoded by ENSB:7TJzYeCeixDxjdv.
- 3 O2 + ProtoporphyrinogenIX <-> 3 H2O2 + Protoporphyrin in the cytosol. protoporphyrinogen oxidase (EC 1.3.3.4), encoded by ENSB:7TJzYeCeixDxjdv.
- ATP + Cbl -> Calomide + Triphosphate in the cytosol. ATP:cob(I)alamin Co-beta-adenosyltransferase (EC 2.5.1.17), encoded by ENSB:pkt3kxxS4D_r4jf.
- NADH + O2 + 2 H+ + Precorrin 3A -> H2O + NAD + Precorrin 3B in the cytosol. precorrin-3A,NADH:oxygen oxidoreductase (20-hydroxylating) (EC 1.14.13.83), encoded by ENSB:orN337UymX_3D_6.
- Nicotinate ribonucleotide + Dimethylbenzimidazole <-> H+ + Niacin + alpha-Ribazole 5'-phosphate in the cytosol. Nicotinate-nucleotide:dimethylbenzimidazole phospho-D-ribosyltransferase (EC 2.4.2.21), encoded by ENSB:ty9Q7soTCrb4B0q.
- 2 H+ + Siroheme <-> Sirohydrochlorin + Fe2+ in the cytosol. S-Adenosyl-L-methionine:uroporphyrin-III C-methyltransferase (EC 4.99.1.4), encoded by ENSB:uH3CpoFmHG84J5K.